Peroxisome - Halobacterium sp. GSL-19
KEGG pathway hags04146
Organism: Halobacterium sp. GSL-19 (Prokaryotes > Archaea > Methanobacteriota > Halobacterium)
Derived from the reference map by orthology, which does not show that the pathway is active here.
Class: Cellular Processes > Transport and catabolism

[Genes]
- JT689_06775: long-chain fatty acid--CoA ligase [K01897; EC 6.2.1.3]
- JT689_09655: long-chain fatty acid--CoA ligase [K01897; EC 6.2.1.3]
- mvk (JT689_05995): mevalonate kinase [K00869; EC 2.7.1.36]
- icd (JT689_08880): NADP-dependent isocitrate dehydrogenase [K00031; EC 1.1.1.42]
- JT689_06180: superoxide dismutase [K04564; EC 1.15.1.1]
- JT689_06755: superoxide dismutase [K04564; EC 1.15.1.1]
